820.5511 (emmamglass/PATHGENN): Fatty acid biosynthesis
Organism: Bacteroides uniformis
42 reactions and 21 genes.
The model file names no subsystems; reactions are grouped by the subsystem or pathway that their identifiers have in BiGG, VMH, KEGG or MetaCyc, so a group may be only a fragment of its pathway.
The model names genes by KEGG entries, such as bgm:CAL15_20670. These are probably homologs, not this organism's own genes.

reaction | equation | compartment | EC | gene rule | PMID
Acyl-Coenzyme A Ligase | Palmitate + ATP + CoA → Palmitoyl-CoA + PPi + AMP + H+ | cytosol | 6.2.1.3 | bgm:CAL15_20670 or bun:Bun01g_00100 or bun:Bun01g_23340 or bli:BL01325 or bun:Bun01g_04280 or parc:CI960_01310 or bun:Bun01g_28650 or cdy:F3K33_18190 | -
Fatty-Acid Synthase | (R)-3-Hydroxyoctanoyl-[acyl-carrier protein] ⇌ (2E)-Octenoyl-[acp] + H2O | cytosol | 2.3.1.85, 2.3.1.86, 4.2.1.58 | bun:Bun01g_16620 | -
Trans Oct-2-Enoyl-[Acp] Reductase | NAD + Octanoyl-ACP ⇌ NADH + H+ + (2E)-Octenoyl-[acp] | cytosol | 1.3.1.9, 2.3.1.86 | stk:STP_0206 or bun:Bun01g_15920 or bun:Bun01g_30510 | -
Enoyl-[Acyl-Carrier-Protein] Reductase (Nadph) (N-C8:0) | NADPH + H+ + (2E)-Octenoyl-[acp] ⇌ NADP + Octanoyl-ACP | cytosol | 1.3.1.10, 1.3.1.39, 2.3.1.85 | bun:Bun01g_15920 | -
3-oxo-decanoyl-[acyl-carrier protein] synthase | Octanoyl-ACP + Malonyl-acyl-carrierprotein- ⇌ 3-oxodecanoyl-acp + CO2 + ACP | cytosol | 2.3.1.179, 2.3.1.180, 2.3.1.41 | bun:Bun01g_09700 or fjo:Fjoh_4313 | -
(3R)-3-Hydroxydecanoyl-[acyl-carrier-protein]:NADP+ oxidoreductase | NADP + (R)-3-Hydroxydecanoyl-[acyl-carrier protein] ⇌ NADPH + H+ + 3-oxodecanoyl-acp | cytosol | 1.1.1.100, 2.3.1.85, 2.3.1.86 | mtt:Ftrac_3635 or parc:CI960_01305 or tap:GZ22_16885 or bun:Bun01g_12090 | -
3-oxo-hexanoyl-[acyl-carrier protein] synthase | Butyryl-ACP + Malonyl-acyl-carrierprotein- ⇌ 3-Oxohexanoyl-[acp] + CO2 + ACP | cytosol | 2.3.1.179, 2.3.1.180, 2.3.1.41 | bun:Bun01g_09700 or fjo:Fjoh_4313 | -
3-Hydroxyhexanoyl-[Acyl-Carrier Protein] Reductase | NADP + D-3-Hydroxyhexanoyl-[acp] ⇌ NADPH + 3-Oxohexanoyl-[acp] | cytosol | 1.1.1.100, 2.3.1.85, 2.3.1.86 | mtt:Ftrac_3635 or parc:CI960_01305 or tap:GZ22_16885 or bun:Bun01g_12090 | -
3-oxoacyl-[acyl-carrier-protein] synthase | Myristoyl-ACP + Malonyl-acyl-carrierprotein- ⇌ 3-oxohexadecanoyl-acp + CO2 + ACP | cytosol | 2.3.1.179, 2.3.1.180, 2.3.1.41 | bun:Bun01g_09700 or fjo:Fjoh_4313 | -
(3R)-3-Hydroxypalmitoyl-[acyl-carrier-protein]:NADP+ oxidoreductase | NADP + 2 H+ + R-3-hydroxypalmitoyl-acyl-carrierprotein- ⇌ NADPH + 3-oxohexadecanoyl-acp | cytosol | 1.1.1.100, 2.3.1.85, 2.3.1.86 | mtt:Ftrac_3635 or parc:CI960_01305 or tap:GZ22_16885 or bun:Bun01g_12090 | -
Beta-Ketoacyl-Acp Synthetase | Dodecanoyl-ACP + Malonyl-acyl-carrierprotein- ⇌ 3-oxotetradecanoyl-acp + CO2 + ACP | cytosol | 2.3.1.179, 2.3.1.180, 2.3.1.41 | bun:Bun01g_09700 or fjo:Fjoh_4313 | -
3-Oxo-Meristoyl-[Acyl-Carrier Protein] Reductase | NADP + HMA ⇌ NADPH + 3-oxotetradecanoyl-acp | cytosol | 1.1.1.100, 2.3.1.85, 2.3.1.86 | mtt:Ftrac_3635 or parc:CI960_01305 or tap:GZ22_16885 or bun:Bun01g_12090 | -
3-oxo-octanoyl-[acyl-carrier protein] synthase | Hexanoyl-ACP + H+ + Malonyl-acyl-carrierprotein- ⇌ 3-oxooctanoyl-acp + CO2 + ACP | cytosol | 2.3.1.179, 2.3.1.180, 2.3.1.41 | bun:Bun01g_09700 or fjo:Fjoh_4313 | -
(3R)-3-Hydroxyoctanoyl-[acyl-carrier-protein]:NADP+ oxidoreductase | NADP + (R)-3-Hydroxyoctanoyl-[acyl-carrier protein] ⇌ NADPH + H+ + 3-oxooctanoyl-acp | cytosol | 1.1.1.100, 2.3.1.85, 2.3.1.86 | mtt:Ftrac_3635 or parc:CI960_01305 or tap:GZ22_16885 or bun:Bun01g_12090 | -
Acetoacetyl-[Acyl-Carrier Protein] Synthase | Acetyl-ACP + Malonyl-acyl-carrierprotein- ⇌ Acetoacetyl-ACP + CO2 + ACP | cytosol | 2.3.1.179, 2.3.1.180, 2.3.1.41 | bun:Bun01g_09700 or fjo:Fjoh_4313 | -
(3R)-3-Hydroxybutanoyl-[acyl-carrier protein]:NADP+ oxidoreductase | NADP + (R)-3-Hydroxybutanoyl-[acyl-carrier protein] ⇌ NADPH + Acetoacetyl-ACP | cytosol | 1.1.1.100, 2.3.1.85, 2.3.1.86 | mtt:Ftrac_3635 or parc:CI960_01305 or tap:GZ22_16885 or bun:Bun01g_12090 | -
3-oxo-dodecanoyl-[acyl-carrier protein] synthase | Decanoyl-ACP + Malonyl-acyl-carrierprotein- ⇌ 3-oxododecanoyl-acp + CO2 + ACP | cytosol | 2.3.1.179, 2.3.1.180, 2.3.1.41 | bun:Bun01g_09700 or fjo:Fjoh_4313 | -
3-Oxo-Dodecanoyl-[Acyl-Carrier Protein] Reductase | NADP + D-3-Hydroxydodecanoyl-[acp] ⇌ NADPH + 3-oxododecanoyl-acp | cytosol | 1.1.1.100, 2.3.1.85, 2.3.1.86 | mtt:Ftrac_3635 or parc:CI960_01305 or tap:GZ22_16885 or bun:Bun01g_12090 | -
3-Oxoacyl-[Acyl-Carrier-Protein] Synthase Homolog | hexadecanoyl-acp + H+ + Malonyl-acyl-carrierprotein- ⇌ 3-Oxostearoyl-[acp] + CO2 + ACP | cytosol | 2.3.1.-, 2.3.1.179, 2.3.1.41 | bun:Bun01g_09700 or fjo:Fjoh_4313 | -
Fatty-Acyl-Acp Hydrolase (N-C8:0) | H2O + Octanoyl-ACP ⇌ octanoate + H+ + ACP | cytosol | 3.1.2.-, 3.1.2.14 | bun:Bun01g_37750 | -
Fatty-Acyl-Acp Hydrolase (N-C10:0) | H2O + Decanoyl-ACP ⇌ Decanoate + H+ + ACP | cytosol | 3.1.2.-, 3.1.2.14 | bun:Bun01g_37750 | -
3.1.2.21-RXN | H2O + Dodecanoyl-ACP ⇌ ddca + H+ + ACP | cytosol | 3.1.2.14, 3.1.2.21 | bun:Bun01g_37750 | -
FabD | H+ + Malonyl-CoA + ACP ⇌ CoA + Malonyl-acyl-carrierprotein- | cytosol | 2.3.1.39, 2.3.1.85, 2.3.1.86 | bun:Bun01g_27360 | -
Fatty-Acid Synthase | D-3-Hydroxyhexanoyl-[acp] ⇌ (2E)-Hexenoyl-[acp] + H2O | cytosol | 2.3.1.85, 2.3.1.86, 4.2.1.58 | bun:Bun01g_16620 | -
Trans Hex-2-Enoyl-[Acp]-Reductase | NAD + Hexanoyl-ACP ⇌ NADH + H+ + (2E)-Hexenoyl-[acp] | cytosol | 1.3.1.9, 2.3.1.86 | stk:STP_0206 or bun:Bun01g_15920 or bun:Bun01g_30510 | -
Enoyl-[Acyl-Carrier-Protein] Reductase (Nadph) (N-C6:0) | NADPH + H+ + (2E)-Hexenoyl-[acp] ⇌ NADP + Hexanoyl-ACP | cytosol | 1.3.1.10, 1.3.1.39, 2.3.1.85 | bun:Bun01g_15920 | -
Fatty-Acid Synthase | (R)-3-Hydroxydecanoyl-[acyl-carrier protein] ⇌ (2E)-Decenoyl-[acp] + H2O + H+ | cytosol | 2.3.1.85, 2.3.1.86, 4.2.1.58 | bun:Bun01g_16620 | -
2enoyl-acp reductase (c10:0) | NAD + Decanoyl-ACP ⇌ NADH + 2 H+ + (2E)-Decenoyl-[acp] | cytosol | 1.3.1.9, 2.3.1.86 | stk:STP_0206 or bun:Bun01g_15920 or bun:Bun01g_30510 | -
Enoyl-[Acyl-Carrier-Protein] Reductase (Nadph) (N-C10:0) | NADPH + 2 H+ + (2E)-Decenoyl-[acp] ⇌ NADP + Decanoyl-ACP | cytosol | 1.3.1.10, 2.3.1.85 | bun:Bun01g_15920 | -
Crotonoyl-[Acyl-Carrier-Protein] Hydratase | (R)-3-Hydroxybutanoyl-[acyl-carrier protein] ⇌ But-2-enoyl-[acyl-carrier protein] + H2O | cytosol | 4.2.1.58 | bun:Bun01g_16620 | -
2enoyl-acp reductase (c4:0) | NAD + Butyryl-ACP ⇌ NADH + 2 H+ + But-2-enoyl-[acyl-carrier protein] | cytosol | 1.3.1.9, 2.3.1.86 | stk:STP_0206 or bun:Bun01g_15920 or bun:Bun01g_30510 | -
Enoyl-[Acyl-Carrier-Protein] Reductase (Nadph) (N-C4:0) | NADPH + 2 H+ + But-2-enoyl-[acyl-carrier protein] ⇌ NADP + Butyryl-ACP | cytosol | 1.3.1.10 | bun:Bun01g_15920 | -
Fatty-Acid Synthase | D-3-Hydroxydodecanoyl-[acp] ⇌ (2E)-Dodecenoyl-[acp] + H2O | cytosol | 2.3.1.85, 2.3.1.86, 4.2.1.58 | bun:Bun01g_16620 | -
Trans Dodec-2-Enoyl-[Acp] Reductase | NAD + Dodecanoyl-ACP ⇌ NADH + 2 H+ + (2E)-Dodecenoyl-[acp] | cytosol | 1.3.1.9, 2.3.1.86 | stk:STP_0206 or bun:Bun01g_15920 or bun:Bun01g_30510 | -
Enoyl-[Acyl-Carrier-Protein] Reductase (Nadph) (N-C12:0) | NADPH + 2 H+ + (2E)-Dodecenoyl-[acp] ⇌ NADP + Dodecanoyl-ACP | cytosol | 1.3.1.10, 1.3.1.39, 2.3.1.85 | bun:Bun01g_15920 | -
Fatty-Acid Synthase | HMA ⇌ (2E)-Tetradecenoyl-[acp] + H2O | cytosol | 2.3.1.85, 2.3.1.86, 4.2.1.59 | bun:Bun01g_16620 | -
C-acyltransferase(decarboxylating, oxoacyl- and enoyl-reducing) | NAD + Myristoyl-ACP ⇌ NADH + 2 H+ + (2E)-Tetradecenoyl-[acp] | cytosol | 1.3.1.9, 2.3.1.86 | stk:STP_0206 or bun:Bun01g_15920 or bun:Bun01g_30510 | -
C-acyltransferase(decarboxylating, oxoacyl- and enoyl-reducing and | NADP + Myristoyl-ACP ⇌ NADPH + 2 H+ + (2E)-Tetradecenoyl-[acp] | cytosol | 1.3.1.10, 2.3.1.85 | bun:Bun01g_15920 | -
Fatty-Acid Synthase | R-3-hydroxypalmitoyl-acyl-carrierprotein- + 2 H+ ⇌ (2E)-Hexadecenoyl-[acp] + H2O | cytosol | 2.3.1.85, 2.3.1.86, 4.2.1.61 | bun:Bun01g_16620 | -
2enoyl-acp reductase (c16:0) | NAD + hexadecanoyl-acp ⇌ NADH + H+ + (2E)-Hexadecenoyl-[acp] | cytosol | 1.3.1.9, 2.3.1.86 | stk:STP_0206 or bun:Bun01g_15920 or bun:Bun01g_30510 | -
Hexadecanoyl-[Acyl-Carrier Protein:Malonyl-Coa | NADPH + H+ + (2E)-Hexadecenoyl-[acp] ⇌ NADP + hexadecanoyl-acp | cytosol | 1.3.1.10, 2.3.1.85 | bun:Bun01g_15920 | -
ACCOACr | ATP + Acetyl-CoA + H2CO3 → Malonyl-CoA + ADP + Phosphate + H+ | cytosol | 6.4.1.2 | bun:Bun01g_25630 | -